Gut microbiome atlas model msp_0128: D-Glutamine and D-glutamate metabolism
Organism: Butyricimonas virosa (metagenomic species pangenome msp_0128)
4 reactions.
The model file names no subsystems; reactions are grouped by the subsystem or pathway that their identifiers have in BiGG, VMH, KEGG or MetaCyc, so a group may be only a fragment of its pathway.

reaction | equation | compartment | EC | gene rule | PMID
rxn00193: L-Glutamate racemase | L-Glutamate <=> D-Glutamate | cytosol | 5.1.1.3 | - | -
rxn02008: UDP-N-acetylmuramoyl-L-alanine:D-glutamate ligase(ADP-forming) | ATP + D-Glutamate + UDP-N-acetylmuramoyl-L-alanine => ADP + Phosphate + H+ + UDP-N-acetylmuramoyl-L-alanyl-D-glutamate | cytosol | 6.3.2.9 | - | -
rxn01153: D-Glutamine amidohydrolase | H2O + D-Glutamine => NH3 + D-Glutamate | cytosol | 3.5.1.2, 3.5.1.35, 3.5.1.38 | - | -
rxn02286: UDP-N-acetylmuramate:L-alanine ligase (ADP-forming) | ATP + L-Alanine + UDP-MurNAc => ADP + Phosphate + H+ + UDP-N-acetylmuramoyl-L-alanine | cytosol | 6.3.2.8 | - | -